Pathway: Selenocompound metabolism - Thermus thermophilus HB8
KEGG pathway ttj00450
Organism: Thermus thermophilus HB8 (Prokaryotes > Bacteria > Deinococcota > Thermus)
Genes are placed on KEGG's reference pathway by orthology. The organism may not use every step.
Class: Metabolism > Metabolism of other amino acids

## Reactions
L-Selenocysteine => L-Alanine + Hydrogen selenide. L-Selenocysteine + Reduced acceptor <=> Hydrogen selenide + L-Alanine + Acceptor (R03599, EC 4.4.1.16). Catalysed by cysteine desulfurase / selenocysteine lyase: TTHA1735.
Selenate => Adenylyl selenate. ATP + Selenate <=> Diphosphate + Adenylyl selenate (R04929, EC 2.7.7.4). Catalysed by sulfate adenylyltransferase: TTHA0666.
L-Selenocystathionine => Selenohomocysteine. L-Selenocystathionine + H2O <=> Selenohomocysteine + Ammonia + Pyruvate (R04941, EC 4.4.1.13). Catalysed by cysteine-S-conjugate beta-lyase: TTHA1620.
Selenohomocysteine => L-Selenomethionine. Selenohomocysteine + 5-Methyltetrahydropteroyltri-L-glutamate <=> L-Selenomethionine + Tetrahydropteroyltri-L-glutamate (R09365, EC 2.1.1.13). Catalysed by 5-methyltetrahydrofolate--homocysteine methyltransferase: TTHA0618.
L-Selenomethionine => Selenomethionyl-tRNA(Met). ATP + L-Selenomethionine + tRNA(Met) <=> AMP + Diphosphate + Selenomethionyl-tRNA(Met) (R04773, EC 6.1.1.10). Catalysed by methionyl-tRNA synthetase: TTHA1298.
Selenite => Hydrogen selenide. Hydrogen selenide + 3 NADP+ + 3 H2O <=> Selenite + 3 NADPH + 5 H+ (R03596, EC 1.8.1.9). Catalysed by thioredoxin reductase (NADPH): TTHA1920.
Methylselenic acid => Methaneselenol. 2 NADPH + 2 H+ + Methylselenic acid <=> 2 NADP+ + 2 H2O + Methaneselenol (R09372, EC 1.8.1.9). Catalysed by thioredoxin reductase (NADPH): TTHA1920.
